AGORA2 Escherichia coli 2872800: Tryptophan metabolism
Organism: Escherichia coli 2872800
18 reactions and 26 genes.

- 5-hydroxy-L-tryptophan + H+ -> CO2 + Serotonin in the cytosol. 5-Hydroxy-L-Tryptophan Decarboxy-Lyase (EC 4.1.1.28), encoded by EC2872800_RS02305 or WP_001388743.1. MetaNetX MNXR95078.
- 5-hydroxykynurenine + H+ -> 5-Hydroxykynurenamine + CO2 in the cytosol. 5-Hydroxykynurenamine Decarboxy-Lyase (EC 4.1.1.28), encoded by WP_001388743.1 or EC2872800_RS02305. MetaNetX MNXR279.
- 2 Acetyl-CoA <-> Acetoacetyl-CoA + CoA in the cytosol. Acetyl Coenzyme A C-Acetyltransferase (EC 2.3.1.9), encoded by (EC2872800_RS10905 or EC2872800_RS02850 or WP_000438743.1 or WP_000531954.1) or (WP_000656029.1 or EC2872800_RS10905 or EC2872800_RS02850 or EC2872800_RS08120). Rhea 21039; KEGG R00238; MetaNetX MNXR95194.
- chorismate + L-glutamine -> anthranilate + L-glutamate + H+ + Pyruvate in the cytosol. anthranilate synthase (EC 4.1.3.27), encoded by 1116034.3.1577_2_5.peg or 1116034.3.1578_1.peg. MetaNetX MNXR32743.
- anthranilate + 5-Phospho-alpha-D-ribose 1-diphosphate -> Diphosphate + N-(5-Phospho-D-ribosyl)anthranilate in the cytosol. anthranilate phosphoribosyltransferase (EC 2.4.2.18), encoded by 1116034.3.1577_2_5.peg. MetaNetX MNXR68365.
- N-(5-Phospho-D-ribosyl)anthranilate <-> 1-(2-Carboxyphenylamino)-1-deoxy-D-ribulose 5-phosphate in the cytosol. phosphoribosylanthranilate isomerase (EC 5.3.1.24), encoded by 1116034.3.1576_9_6.peg. MetaNetX MNXR4422.
- 1-(2-Carboxyphenylamino)-1-deoxy-D-ribulose 5-phosphate + H+ -> C-(3-Indolyl)-glycerol 3-phosphate + CO2 + H2O in the cytosol. indole-3-glycerol-phosphate synthase (EC 4.1.1.48), encoded by 1116034.3.1576_9_6.peg. MetaNetX MNXR3091.
- C-(3-Indolyl)-glycerol 3-phosphate + L-serine -> Glyceraldehyde 3-phosphate + H2O + L-tryptophan in the cytosol. tryptophan synthase (indoleglycerol phosphate) (EC 4.2.1.20), encoded by 1116034.3.1574_10.peg or 1116034.3.1575_11.peg. MetaNetX MNXR7565.
- C-(3-Indolyl)-glycerol 3-phosphate <-> Glyceraldehyde 3-phosphate + Indole in the cytosol. (1S,2R)-1-C-(indol-3-yl)glycerol 3-phosphate (EC 4.2.1.20), encoded by (EC2872800_RS16000 and EC2872800_RS15995) or EC2872800_RS20820. MetaNetX MNXR9546.
- Indole + L-serine -> H2O + L-tryptophan in the cytosol. tryptophan synthase (indole) (EC 4.2.1.122, 4.2.1.20), encoded by (EC2872800_RS15995 and EC2872800_RS16000) or EC2872800_RS20820.
- H+ + L-tryptophan -> CO2 + Tryptamine in the cytosol. L-Tryptophan Decarboxy-Lyase (EC 4.1.1.28), encoded by WP_001388743.1 or EC2872800_RS02305. Rhea 30342; KEGG R00685; MetaNetX MNXR101250.
- O2 + L-tryptophan -> CO2 + H2O + Indole-3-acetamide in the cytosol. Tryptophan 2-monooxygenase (EC 1.13.12.3), no gene assigned. MetaNetX MNXR7538.
- H2O + L-tryptophan -> Indole + Ammonium + Pyruvate in the cytosol. Tryptophanase (L-tryptophan) irreversible, no gene assigned.
- chorismate + Ammonium -> anthranilate + H2O + H+ + Pyruvate in the cytosol. anthranilate synthase 2 (EC 4.1.3.27), encoded by (EC2872800_RS15980 and EC2872800_RS15985) or (WP_000052146.1 or EC2872800_RS21020). MetaNetX MNXR81688.
- 5-(beta-Formylethyl)-4,6-dihydroxypicolinate + H2O + NADP+ <-> 5-(beta-Carboxyethyl)-4,6-dihydroxypicolinate + 2 H+ + NADPH in the cytosol. 5-(2-Formylethyl)-4,6-dihydroxypicolinate: NADP+ Oxidoreductase, encoded by WP_000799956.1 or WP_001289162.1 or EC2872800_RS04750.
- 5-(beta-Formylethyl)-4,6-dihydroxypicolinate + H2O + NAD+ <-> 5-(beta-Carboxyethyl)-4,6-dihydroxypicolinate + 2 H+ + NADH in the cytosol. 5-(2-Formylethyl)-4,6-dihydroxypicolinate: NAD+ Oxidoreductase, encoded by WP_000799956.1 or WP_001289162.1 or EC2872800_RS04750.
- 2 3-hydroxyanthranilate + 4 O2 -> Cinnavalininate + 2 Hydrogen peroxide + 4 H+ + 2 superoxide in the cytosol. Catalase (EC 1.11.1.6), encoded by EC2872800_RS14385 or EC2872800_RS02370. KEGG R02670.
- cis,cis-2-amino-3-(3-oxoprop-1-enyl)but-2-enedioate + H+ -> 2-aminomuconate 6-semialdehyde(1-) + CO2 in the cytosol. Picolinic Acid Decarboxylase (EC 4.1.1.45), encoded by WP_001265681.1. Rhea 16560; KEGG R04323; MetaNetX MNXR102410.